One subsystem of 392828.3 (emmamglass/ProbioticsAndWomensHealth), a genome-scale metabolic model of Actinomadura chibensis: 3 reactions and 3 genes.
The model file names no subsystems; reactions are grouped by the subsystem or pathway that their identifiers have in BiGG, VMH, KEGG or MetaCyc, so a group may be only a fragment of its pathway.
The model names genes by KEGG entries, such as rpm:RSPPHO_00051. These are probably homologs, not this organism's own genes.

- NADPH + H+ + Geranylgeranyl diphosphate <=> Dihydrogeranylgeranyl diphosphate + NADP in the cytosol. RXN-7658 (EC 1.3.1.-), encoded by rpm:RSPPHO_00051 or brl:BZG35_15510 or rru:Rru_A0629.
- NADPH + H+ + Dihydrogeranylgeranyl diphosphate <=> NADP + Tetrahydrogeranylgeranyl diphosphate in the cytosol. RXN-7659 (EC 1.3.1.-), encoded by rpm:RSPPHO_00051 or brl:BZG35_15510 or rru:Rru_A0629.
- Tetrahydrogeranylgeranyl diphosphate + NADPH + H+ <=> NADP + Phytyl diphosphate in the cytosol. RXN-7660 (EC 1.3.1.-), encoded by rpm:RSPPHO_00051 or brl:BZG35_15510 or rru:Rru_A0629.

Genes: rpm:RSPPHO_00051, brl:BZG35_15510, rru:Rru_A0629

Subsystem: phytyl diphosphate biosynthesis